# Phosphatidylcholine Biosynthesis PC(20:0/20:2(11Z,14Z)) (SMP0080714, PW081730)

Organism: Bos taurus
Category: Metabolic
Propagated by homology from PW015448

## Description
Phosphatidylcholines (PC) are a class of phospholipids that incorporate a phosphocholine headgroup into a diacylglycerol backbone. They are the most abundant phospholipid in eukaryotic cell membranes and has both structural and signalling roles. In eukaryotes, there exist two phosphatidylcholine biosynthesis pathways: the Kennedy pathway and the methylation pathway. The Kennedy pathway begins with the direct phosphorylation of free choline into phosphocholine followed by conversion into CDP-choline and subsequently phosphatidylcholine. It is the major synthesis route in animals. The methylation pathway involves the 3 successive methylations of phosphatidylethanolamine to form phosphatidylcholine. The first reaction of the Kennedy pathway involves the cytosol-localized enzyme choline/ethanolamine kinase catalyzing the conversion of choline into phosphocholine. Second, choline-phosphate cytidylyltransferase, localized to the endoplasmic reticulum membrane, catalyzes the conversion of phosphocholine to CDP-choline. Last, choline/ethanolaminephosphotransferase catalyzes phosphatidylcholine biosynthesis from CDP-choline. It requires either magnesium or manganese ions as cofactors. A parallel Kennedy pathway forms phosphatidylethanolamine from ethanolamine - the only difference being a different enzyme, ethanolamine-phosphate cytidylyltransferase, catalyzing the second step. Phosphatidylethanolamine is also synthesized from phosphatidylserine in the mitochondrial membrane by phosphatidylserine decarboxylase. Phosphatidylethanolamine funnels into the methylation pathway in which phosphatidylethanolamine N-methyltransferase (PEMT) then catalyzes three sequential N-methylation steps to convert phosphatidylethanolamine to phosphatidylcholine. PEMT uses S-adenosyl-L-methionine as a methyl donor.

## Proteins
Phosphatidylethanolamine N-methyltransferase (PEMT, Q7YRH6); Phosphatidylserine decarboxylase proenzyme, mitochondrial (PISD, Q58DH2); Ethanolamine-phosphate cytidylyltransferase (PCYT2, Q5EA75); Choline kinase alpha (CHKA, F1MI39); Ethanolaminephosphotransferase 1 (SELENOI, Q17QM4)

## Metabolites
Adenosine diphosphate; Adenosine triphosphate; CDP-Choline; CDP-Ethanolamine; Carbon dioxide; Choline; Cytidine monophosphate; Cytidine triphosphate; DG(20:0/20:2(11Z,14Z)/0:0); Ethanolamine; Hydrogen Ion; O-Phosphoethanolamine; PC(20:0/20:2(11Z,14Z)); PE(20:0/20:2(11Z,14Z)); PE-NMe(20:0/20:2(11Z,14Z)); PE-NMe2(20:0/20:2(11Z,14Z)); PS(20:0/20:2(11Z,14Z)); Phosphorylcholine; Pyrophosphate; S-Adenosylhomocysteine; S-Adenosylmethionine

## Steps
1. PS(20:0/20:2(11Z,14Z)) => PE(20:0/20:2(11Z,14Z)) + Carbon dioxide; catalyst: Phosphatidylserine decarboxylase proenzyme, mitochondrial (PISD)
2. Transport: PE(20:0/20:2(11Z,14Z)) [Endoplasmic Reticulum Membrane] => PE(20:0/20:2(11Z,14Z)) [Mitochondrial membrane]
3. Transport: PE(20:0/20:2(11Z,14Z)) [Mitochondrial Inner Membrane] => PE(20:0/20:2(11Z,14Z)) [Mitochondrial membrane]
4. PE(20:0/20:2(11Z,14Z)) + S-Adenosylmethionine => S-Adenosylhomocysteine + PE-NMe(20:0/20:2(11Z,14Z)); catalyst: Phosphatidylethanolamine N-methyltransferase (PEMT)
5. PE-NMe(20:0/20:2(11Z,14Z)) + S-Adenosylmethionine => S-Adenosylhomocysteine + PE-NMe2(20:0/20:2(11Z,14Z)); catalyst: Phosphatidylethanolamine N-methyltransferase (PEMT); EC 2.1.1.71
6. PE-NMe2(20:0/20:2(11Z,14Z)) + S-Adenosylmethionine => S-Adenosylhomocysteine + PC(20:0/20:2(11Z,14Z)); catalyst: Phosphatidylethanolamine N-methyltransferase (PEMT); EC 2.1.1.71
7. Transport: PC(20:0/20:2(11Z,14Z)) [Endoplasmic Reticulum Membrane] => PC(20:0/20:2(11Z,14Z)) [Mitochondrial membrane]
8. Ethanolamine + Adenosine triphosphate => Adenosine diphosphate + Hydrogen Ion + O-Phosphoethanolamine; catalyst: Choline kinase alpha (CHKA); EC 2.7.1.82
9. Cytidine triphosphate + O-Phosphoethanolamine => CDP-Ethanolamine + Pyrophosphate; catalyst: Ethanolamine-phosphate cytidylyltransferase (PCYT2); EC 2.7.7.14
10. DG(20:0/20:2(11Z,14Z)/0:0) + CDP-Ethanolamine => Cytidine monophosphate + PE(20:0/20:2(11Z,14Z)); catalyst: Ethanolaminephosphotransferase 1 (SELENOI)
11. Choline + Adenosine triphosphate => Adenosine diphosphate + Phosphorylcholine; catalyst: Choline kinase alpha (CHKA)
12. Cytidine triphosphate + Phosphorylcholine => CDP-Choline + Pyrophosphate; catalyst: Ethanolamine-phosphate cytidylyltransferase (PCYT2); EC 2.7.7.15
13. DG(20:0/20:2(11Z,14Z)/0:0) + CDP-Choline => Cytidine monophosphate + PC(20:0/20:2(11Z,14Z)) + Hydrogen Ion; catalyst: Ethanolaminephosphotransferase 1 (SELENOI)